# Triacylglycerol Degradation TG(18:3(6Z,9Z,12Z)/18:2(9Z,12Z)/18:1(11Z)) (SMP0013239, PW014103)

Organism: Arabidopsis thaliana
Category: Metabolite Pathway / Metabolic

## Description
In higher plants, the primary seed storage reserve is triacylglycerol rather than carbohydrates. Thus, triacylglycerol degradation is an important pathway from which plants obtain energy for growth. First, triacylglycerol lipase, an enzyme localized to the oil body (storage vacuole) membrane, catalyzes the conversion of a triglyceride into a 1,2-diglyceride. Second, the predicted enzyme diglyceride lipase (coloured orange in the image) is theorized to catalyze the conversion of a 1,2-diglyceride iinto a 2-acylglycerol. Third, a 2-acylglycerol is spontaneously converted into a 1-monoglyceride. Fourth, acylhydrolase catalyzes the conversion of a 1-monoglyceride into glycerol. Fifth, glycerol kinase catalyzes the conversion of glycerol into glycerol 3-phosphate. Sixth, glycerol-3-phosphate dehydrogenase (coloured dark green in the image), localized to the mitochondrial inner membrane, catalyzes the conversion of glycerol 3-phosphate into glycerone phosphate.

## Steps
1. Water + TG(18:3(6Z,9Z,12Z)/18:2(9Z,12Z)/18:1(11Z)) => Hydrogen Ion + cis-Vaccenic acid + DG(18:3(6Z,9Z,12Z)/18:2(9Z,12Z)/0:0); catalysed by triacylglycerol lipase (SDP1); EC 3.1.1.3
2. Water + DG(18:3(6Z,9Z,12Z)/18:2(9Z,12Z)/0:0) => Gamma-Linolenic acid + Hydrogen Ion + MG(0:0/18:2(9Z,12Z)/0:0); catalysed by diglyceride lipase (?); EC 3.1.1.34/3.1.1.79
3. MG(0:0/18:2(9Z,12Z)/0:0) => MG(18:2(9Z,12Z)/0:0/0:0); spontaneous
4. Water + MG(18:2(9Z,12Z)/0:0/0:0) => Glycerol + Linoleic acid + Hydrogen Ion; catalysed by acylhydrolase (DSEL); EC 3.1.1.23
5. Glycerol + Adenosine triphosphate <=> Adenosine diphosphate + Hydrogen Ion + Glycerol 3-phosphate; catalysed by glycerol kinase (NHO1); EC 2.7.1.30
6. Transport: Glycerol 3-phosphate [Cytosol] => Glycerol 3-phosphate [Mitochondrial Inner Membrane]; transporter: glycerol 3-phosphate transporter (?)
7. Glycerol 3-phosphate + an electron-transfer quinone => Glycerone phosphate + electron-transfer quinol; catalysed by glycerol-3-phosphate dehydrogenase (SDP6); EC 1.1.5.3

## Linked pathways
diacylglycerol and triacylglycerol biosynthesis via TG(18:3(6Z,9Z,12Z)/18:2(9Z,12Z)/18:1(11Z))

## Proteins
glycerol kinase (NHO1, Q9M8L4); acylhydrolase (DSEL, O49523); glycerol 3-phosphate transporter (?, Z0Z000); glycerol-3-phosphate dehydrogenase (SDP6, Q9SS48); diglyceride lipase (?, Z0Z000); triacylglycerol lipase (SDP1, Q9LZA6)

## Metabolites
Adenosine diphosphate; Adenosine triphosphate; DG(18:3(6Z,9Z,12Z)/18:2(9Z,12Z)/0:0); Gamma-Linolenic acid; Glycerol; Glycerol 3-phosphate; Glycerone phosphate; Hydrogen Ion; Linoleic acid; MG(0:0/18:2(9Z,12Z)/0:0); MG(18:2(9Z,12Z)/0:0/0:0); TG(18:3(6Z,9Z,12Z)/18:2(9Z,12Z)/18:1(11Z)); Water; an electron-transfer quinone; cis-Vaccenic acid; electron-transfer quinol

## References
PMID 22303259, PMID 21477884, PMID 14756771, PMID 12586344, PMID 11130712, PMID 27862469, PMID 11130713